O-Antigen repeat unit biosynthesis - Rippkaea orientalis PCC 8802
KEGG pathway cyh00542
Organism: Rippkaea orientalis PCC 8802 (Prokaryotes > Bacteria > Cyanobacteriota > Rippkaea)
Derived from the reference map by orthology, which does not show that the pathway is active here.
Class: Metabolism > Glycan biosynthesis and metabolism

O-antigen is a repetitive glycan polymer synthesized as the most variable part in the lipopolysaccharide (LPS) biosynthesis (map00541). Structural diversity of O-antigen repeat units results from genetic diversity as summarized here for completely sequenced Escherichia coli genomes, many of which are for pathogenic strains.

Genes:
Cyan8802_0075: glycosyl transferase family 4 [K02851; EC 2.7.8.33, 2.7.8.35]
